Nucleotide salvage pathway in Clostridium difficile NAP08
Subsystem of AGORA 1.03 Clostridium difficile NAP08, a genome-scale metabolic model of Clostridium difficile NAP08. It holds 4 reactions and 5 genes.

1. Adenine Phosphoribosyltransferase, EC 2.4.2.7, 2.4.2.8
   Adenine + 5-Phospho-alpha-D-ribose 1-diphosphate => AMP + Diphosphate  (cytosol)
   Genes: 525259.3.peg.1433

2. Guanine Phosphoribosyltransferase, EC 2.4.2.22, 2.4.2.7, 2.4.2.8
   Guanine + 5-Phospho-alpha-D-ribose 1-diphosphate => GMP + Diphosphate  (cytosol)
   Genes: 525259.3.peg.1556 or 525259.3.peg.639

3. Hypoxanthine Phosphoribosyltransferase (Hypoxanthine), EC 2.4.2.8
   Hypoxanthine + 5-Phospho-alpha-D-ribose 1-diphosphate => IMP + Diphosphate  (cytosol)
   Genes: 525259.3.peg.1556 or 525259.3.peg.639

4. uracil phosphoribosyltransferase, EC 2.4.2.9
   5-Phospho-alpha-D-ribose 1-diphosphate + uracil => Diphosphate + UMP  (cytosol)
   Genes: (525259.3.peg.3512 and 525259.3.peg.733) or 525259.3.peg.733